One subsystem of Path2Models BMID000000142555, a genome-scale metabolic model of Helicobacter pylori PeCan18: 10 reactions and 8 genes.
The model assigns no subsystems; reactions are grouped by the KEGG pathway of their KEGG reaction, so a group may be only a fragment of its pathway. Arrows are two-way because the pipeline did not curate directions.

1. L-Glutamate:ammonia ligase (ADP-forming), EC 6.3.1.2
   H(+) + L-glutamine zwitterion + ADP + phosphate <-> NH4(+) + ATP + L-glutamate  (intracellular)
   Genes: HPPC18_02440

2. L-Glutamate:NADP+ oxidoreductase (deaminating), EC 1.4.1.13, 1.4.1.2, 1.4.1.3, 1.4.1.4
   H2O + NADP(+) + L-glutamate <-> H(+) + NH4(+) + 2-oxoglutarate + NADPH  (intracellular)
   Genes: HPPC18_05310 or HPPC18_03260

3. L-glutamate:NAD+ oxidoreductase (deaminating), EC 1.4.1.2, 1.4.1.3, 1.4.1.4
   H2O + NAD(+) + L-glutamate <-> H(+) + NADH(2-) + NH4(+) + 2-oxoglutarate  (intracellular)
   Genes: HPPC18_05310 or HPPC18_03260

4. L-glutamate:NAD+ oxidoreductase (transaminating), EC 1.4.1.14
   H(+) + NADH(2-) + 2-oxoglutarate + L-glutamine zwitterion <-> NAD(+) + 2 L-glutamate  (intracellular)
   Genes: HPPC18_03260 or HPPC18_05310

5. L-Glutamate:NADP+ oxidoreductase (transaminating), EC 1.4.1.13
   H(+) + 2-oxoglutarate + L-glutamine zwitterion + NADPH <-> NADP(+) + 2 L-glutamate  (intracellular)
   Genes: HPPC18_03260 or HPPC18_05310

6. Formamide amidohydrolase, EC 3.5.1.49
   formamide + H2O <-> NH4(+) + formate  (intracellular)
   Genes: HPPC18_06165

7. Reduced flavodoxin:dinitrogen oxidoreductase (ATP-hydrolysing), EC 1.19.6.1
   H2O + ATP + 6 a reduced flavodoxin + dinitrogen <-> 2 NH4(+) + 6 an oxidized flavodoxin + ADP + phosphate  (intracellular)
   Genes: HPPC18_05775

8. reduced ferredoxin:dinitrogen oxidoreductase (ATP-hydrolysing), EC 1.18.6.1
   8 H(+) + 8 reduced ferredoxin + 16 H2O + 16 ATP + dinitrogen <-> 2 NH4(+) + 8 oxidized ferredoxin + 16 ADP + 16 phosphate + H2  (intracellular)
   Genes: HPPC18_05775

9. ethylnitronate:oxygen 2-oxidoreductase (nitrite-forming), EC 1.13.12.16
   H(+) + nitrite + H2O + flavin mononucleotide + acetaldehyde <-> FMNH2 + nitroethane + dioxygen  (intracellular)
   Genes: HPPC18_03825

10. carbonate hydro-lyase (carbon-dioxide-forming), EC 1.6.5.4, 4.2.1.1
   H(+) + bicarbonate <-> CO(2) + H2O  (intracellular)
   Genes: HPPC18_00020 or HPPC18_05905

Subsystem: Nitrogen metabolism